Styrene degradation in Enterococcus faecalis D32
Subsystem of Path2Models BMID000000142199, a genome-scale metabolic model of Enterococcus faecalis D32. It holds 2 reactions and 2 genes.
The model assigns no subsystems; reactions are grouped by the KEGG pathway of their KEGG reaction, so a group may be only a fragment of its pathway. Arrows are two-way because the pipeline did not curate directions.

1. 2-phenylacetamide amidohydrolase, EC 3.5.1.4
   H(+) + H2O + 2-phenylacetamide <-> H(+) + NH4(+) + phenylacetate  (intracellular)
   Genes: EFD32_0554 or EFD32_2563

2. R05551, EC 3.5.1.4, 3.5.1.49
   H2O + acrylamide <-> acrylate + NH4(+)  (intracellular)
   Genes: EFD32_0554 or EFD32_2563

Genes: EFD32_0554, EFD32_2563